One subsystem of GCA_025147485.1 (dienerlab/2026_strain_course), a genome-scale metabolic model of an organism or community that the file does not name: 7 reactions and 5 genes.

1. ATP:L-aspartate 4-phosphotransferase, EC 2.7.2.4
   ATP + L-Aspartate ⇌ ADP + 4-Phospho-L-aspartate  (cytosol)
   Genes: CP102263_1_1386 or CP102263_1_3345 or CP102263_1_398

2. L-Aspartate-4-semialdehyde:NADP+ oxidoreductase (phosphorylating), EC 1.2.1.11
   Phosphate + NADP + L-Aspartate4-semialdehyde ⇌ H+ + NADPH + 4-Phospho-L-aspartate  (cytosol)
   Genes: CP102263_1_515

3. L-Homoserine:NAD+ oxidoreductase, EC 1.1.1.3
   H+ + NADH + L-Aspartate4-semialdehyde → NAD + L-Homoserine  (cytosol)
   Genes: CP102263_1_1386

4. ATP:L-homoserine O-phosphotransferase, EC 2.7.1.39
   ATP + L-Homoserine → H+ + ADP + O-Phospho-L-homoserine  (cytosol)

5. O-phospho-L-homoserine phosphate-lyase (adding water;L-threonine-forming), EC 4.2.3.1
   H2O + O-Phospho-L-homoserine ⇌ Phosphate + L-Threonine  (cytosol)
   Genes: CP102263_1_1388

6. L-Homoserine:NADP+ oxidoreductase, EC 1.1.1.3
   H+ + NADPH + L-Aspartate4-semialdehyde → NADP + L-Homoserine  (cytosol)
   Genes: CP102263_1_1386

7. O-Phospho-4-hydroxy-L-threonine phospho-lyase (adding water), EC 4.2.3.1
   H2O + 4-(Phosphonooxy)-threonine ⇌ Phosphate + 4-Hydroxy-L-threonine  (cytosol)
   Genes: CP102263_1_1388

Subsystem: THRBIOSYN-GS